MCF7_ecModel (SysBioChalmers/EnzymeConstrained_humanModels): Galactose metabolism
Organism: Homo sapiens
19 reactions and 18 genes.

1. (arm)
   ATP + galactose → pmet_HMR_4130  (cytosol)
   Genes: GALK1 or GALK2

2. (arm)
   H2O + sucrose → pmet_HMR_4303  (extracellular)
   Genes: GAA or GANC

3. (arm)
   ATP + galactose → pmet_HMR_4414  (cytosol)
   Genes: GALK1 or GALK2 or FAM227B

4. (arm)
   H2O + lactose → pmet_HMR_4415  (extracellular)
   Genes: GLB1L or GLB1

5. (arm)
   galactosylglycerol + H2O → pmet_HMR_4416  (extracellular)
   Genes: GLA or GLB1 or RPL36A

6. (arm)
   CDP + tagatose-1,6-bisphosphate → pmet_HMR_4774  (cytosol)
   Genes: PFKP or PFKL or PFKM

7. (No1)
   ATP [cytosol] + D-tagatose [cytosol] + 2.5025e-05 prot_P50053 [extracellular] → ADP [cytosol] + D-tagatose-6-phosphate [cytosol]
   Genes: KHK

8. (arm)
   D-tagatose-6-phosphate + ITP → pmet_HMR_4775  (cytosol)
   Genes: PFKP or PFKL or PFKM

9. (arm)
   D-tagatose-6-phosphate → pmet_HMR_8762  (cytosol)
   Genes: ALDOC or ALDOA

10. (reversible) (arm)
   CTP + D-tagatose-6-phosphate → pmet_HMR_4774_REV  (cytosol)
   Genes: PFKP or PFKL or PFKM

11. (reversible) (arm)
   IDP + tagatose-1,6-bisphosphate → pmet_HMR_4775_REV  (cytosol)
   Genes: PFKP or PFKL or PFKM

12. (reversible) (arm)
   DHAP + glyceraldehyde → pmet_HMR_8762_REV  (cytosol)
   Genes: ALDOC or ALDOA

13. (No1)
   glucose-1-phosphate [cytosol] + UTP [cytosol] + 2.97279e-06 prot_Q16851 [extracellular] → PPi [cytosol] + UDP-glucose [cytosol]
   Genes: UGP2

14. (No1)
   galactose-1-phosphate [cytosol] + UDP-glucose [cytosol] + 2.83447e-06 prot_P07902 [extracellular] → glucose-1-phosphate [cytosol] + UDP-galactose [cytosol]
   Genes: GALT

15. (No1)
   glucose-1-phosphate [cytosol] + UDP-galactose [cytosol] + 9.81547e-07 prot_P07902 [extracellular] → alpha-D-galactose-1-phosphate [cytosol] + UDP-glucose [cytosol]
   Genes: GALT

16. (No1)
   alpha-D-galactose-1-phosphate [cytosol] + UTP [cytosol] + 2.83447e-06 prot_P07902 [extracellular] → PPi [cytosol] + UDP-galactose [cytosol]
   Genes: GALT

17. (No1)
   UDP-galactose [cytosol] + 4.45871e-09 prot_Q14376 [extracellular] → UDP-glucose [cytosol]
   Genes: GALE

18. (reversible) (No1)
   UDP-glucose [cytosol] + 4.45871e-09 prot_Q14376 [extracellular] → UDP-galactose [cytosol]
   Genes: GALE

19. (reversible) (No1)
   alpha-D-galactose-1-phosphate [cytosol] + UDP-glucose [cytosol] + 2.83447e-06 prot_P07902 [extracellular] → glucose-1-phosphate [cytosol] + UDP-galactose [cytosol]
   Genes: GALT